One subsystem of AGORA2 Acinetobacter baumannii IS 235, a genome-scale metabolic model of Acinetobacter baumannii IS 235, version 2.01: 22 reactions and 25 genes.

1. Aminoacetone:Oxygen Oxidoreductase (Deaminating) (Flavin-Containing), EC 1.4.3.21, 1.4.3.4, 1.4.3.6
   ammonioacetone + H2O + O2 -> Hydrogen peroxide + methylglyoxal + Ammonium  (cytosol)
   Genes: ACINIS235_RS15855
   Rhea 28189; KEGG R02529; MetaNetX MNXR95149

2. aspartate kinase, irreversible
   L-aspartate + ATP -> 4-Phospho-L-aspartate + ADP  (cytosol)
   Genes: 903905.3.3125.peg

3. aspartate-semialdehyde dehydrogenase, EC 1.2.1.11
   L-Aspartate 4-semialdehyde + NADP+ + phosphate <-> 4-Phospho-L-aspartate + H+ + NADPH  (cytosol)
   Genes: 903905.3.1374_2.peg
   MetaNetX MNXR832

4. choline dehydrogenase, EC 1.1.1.-, 1.1.1.1
   Choline + NAD+ -> betaine aldehyde + H+ + NADH  (cytosol)
   Genes: ACINIS235_RS15280
   Rhea 33054; KEGG R08557; MetaNetX MNXR96697

5. betaine-aldehyde dehydrogenase, EC 1.2.1.8
   betaine aldehyde + H2O + NAD+ -> glycine betaine + 2 H+ + NADH  (cytosol)
   Genes: ACINIS235_RS15275
   Rhea 15308; KEGG R02565; MetaNetX MNXR96237

6. betaine-aldehyde dehydrogenase, EC 1.2.1.8
   betaine aldehyde + H2O + NADP+ -> glycine betaine + 2 H+ + NADPH  (cytosol)
   Genes: ACINIS235_RS15275
   Rhea 30070; KEGG R02566; MetaNetX MNXR96238

7. pro-D[c]:oxygen oxidoreductase (deaminating), EC 1.4.3.3
   O2 + D-proline -> 1-pyrroline-2-carboxylate + Hydrogen peroxide + H+  (cytosol)
   Genes: ACINIS235_RS17460
   MetaNetX MNXR68756

8. glycerate dehydrogenase, EC 1.1.1.29
   H+ + 3-hydroxypyruvate + NADH <-> D-glycerate + NAD+  (cytosol)
   Genes: ACINIS235_RS22965
   MetaNetX MNXR2769

9. Glycerate dehydrogenase (NADP), EC 1.1.1.79, 1.1.1.81
   H+ + 3-hydroxypyruvate + NADPH <-> D-glycerate + NADP+  (cytosol)
   Genes: ACINIS235_RS22965
   MetaNetX MNXR3016

10. homoserine dehydrogenase (NADH), EC 1.1.1.3
   L-homoserine + NAD+ <-> L-Aspartate 4-semialdehyde + H+ + NADH  (cytosol)
   Genes: 903905.3.3519.peg or 903905.3.91.peg
   MetaNetX MNXR3044

11. homoserine dehydrogenase (NADPH), EC 1.1.1.3
   L-homoserine + NADP+ <-> L-Aspartate 4-semialdehyde + H+ + NADPH  (cytosol)
   Genes: 903905.3.3519.peg or 903905.3.91.peg
   MetaNetX MNXR3045

12. homoserine kinase, EC 2.7.1.39
   ATP + L-homoserine -> ADP + H+ + O-phosphonato-L-homoserine(2-)  (cytosol)
   Genes: 903905.3.419_6.peg
   Rhea 13988; KEGG R01771; MetaNetX MNXR100737

13. Threonine Synthase, EC 4.2.3.1
   H2O + O-phosphonato-L-homoserine(2-) -> phosphate + L-threonine  (cytosol)
   Genes: 903905.3.92.peg
   KEGG R01466; MetaNetX MNXR104846

14. L-Threonine Deaminase, EC 4.3.1.19
   L-threonine -> 2-Oxobutanoate + Ammonium  (cytosol)
   Genes: 903905.3.2262_3.peg or 903905.3.3212_2.peg
   KEGG R00996; MetaNetX MNXR104714

15. 3-Phospho-D-glycerateNAD+ 2-oxidoreductase, EC 1.1.1.95
   3-Phospho-D-glycerate + NAD+ <-> 3-phosphonatooxypyruvate(3-) + H+ + NADH  (cytosol)
   Genes: ACINIS235_RS06575
   MetaNetX MNXR4184

16. Phosphoserine Transaminase, EC 2.6.1.52
   3-phosphonatooxypyruvate(3-) + L-glutamate -> 2-Oxoglutarate + O-Phospho-L-serine  (cytosol)
   Genes: 903905.3.2418_2.peg
   Rhea 14332; KEGG R04173; MetaNetX MNXR103225

17. Phosphoserine Phosphatase (L-Serine), EC 3.1.3.3
   H2O + O-Phospho-L-serine -> phosphate + L-serine  (cytosol)
   Genes: 903905.3.1359_4.peg or 903905.3.221_4.peg or 903905.3.2504_4.peg or 903905.3.3195_4.peg or 903905.3.559_4.peg
   Rhea 21211; KEGG R00582; MetaNetX MNXR103260

18. Glycine Hydroxymethyltransferase, Reversible, EC 2.1.2.1
   L-serine + 5,6,7,8-Tetrahydrofolate <-> Glycine + H2O + 5,10-Methylenetetrahydrofolate  (cytosol)
   Genes: 903905.3.1327.peg
   Rhea 15484; KEGG R00945; MetaNetX MNXR100142

19. glycine-cleavage complex, EC 1.4.4.2
   Glycine + H+ + Lipoylprotein -> S-Aminomethyldihydrolipoylprotein + CO2  (cytosol)
   Genes: ACINIS235_RS14025
   MetaNetX MNXR55549

20. glycine cleavage complex, EC 2.1.2.10
   S-Aminomethyldihydrolipoylprotein + 5,6,7,8-Tetrahydrofolate -> Dihydrolipolprotein + 5,10-Methylenetetrahydrofolate + Ammonium  (cytosol)
   Genes: ACINIS235_RS21275 and unknown gene
   MetaNetX MNXR82977

21. glycine-cleavage complex, EC 1.8.1.4
   Dihydrolipolprotein + NAD+ -> H+ + Lipoylprotein + NADH  (cytosol)
   Genes: ACINIS235_RS04875 or (ACINIS235_RS14025 and ACINIS235_RS21275) or (unknown gene and ACINIS235_RS21275 and unknown gene)
   MetaNetX MNXR2572

22. d_Serine deaminase, EC 4.3.1.18
   D-serine -> Ammonium + Pyruvate  (cytosol)
   Genes: ACINIS235_RS15045
   MetaNetX MNXR84189

Genes: ACINIS235_RS15855, 903905.3.1374_2.peg, 903905.3.3125.peg, ACINIS235_RS15275, ACINIS235_RS15280, ACINIS235_RS17460, ACINIS235_RS14025, ACINIS235_RS21275, ACINIS235_RS04875, 903905.3.1327.peg, ACINIS235_RS22965, 903905.3.3519.peg, 903905.3.91.peg, 903905.3.419_6.peg, ACINIS235_RS06575, 903905.3.2418_2.peg, 903905.3.1359_4.peg, 903905.3.221_4.peg, 903905.3.2504_4.peg, 903905.3.3195_4.peg, 903905.3.559_4.peg, ACINIS235_RS15045, 903905.3.2262_3.peg, 903905.3.3212_2.peg, 903905.3.92.peg

Subsystem: Glycine, serine, alanine, and threonine metabolism